NT5004 (franciscozorrilla/melanie_screen_GEMs): Methionine Metabolism
Organism: an organism or community that the file does not name
16 reactions and 16 genes.
The model file names no subsystems; reactions are grouped by the subsystem or pathway that their identifiers have in BiGG, VMH, KEGG or MetaCyc, so a group may be only a fragment of its pathway.

1. Homoserine O trans acetylase, EC 2.3.1.31
   Acetyl-CoA + L-Homoserine ⇌ Coenzyme A + O Acetyl L homoserine  (cytosol)
   Genes: NZ_CP040530_1_247 or NZ_CP040530_1_273

2. O acetylhomoserine  thiol  lyase, EC 2.5.1.49
   Hydrogen sulfide + O Acetyl L homoserine → Acetate + H+ + L-Homocysteine  (cytosol)
   Genes: NZ_CP040530_1_247 or NZ_CP040530_1_4660

3. Adenosylhomocysteinase, EC 3.3.1.1
   S-Adenosyl-L-homocysteine + H2O ⇌ Adenosine + L-Homocysteine  (cytosol)
   Genes: NZ_CP040530_1_660

4. Cystathionine beta synthase, EC 4.2.1.22
   L-Homocysteine + L-Serine → L-Cystathionine + H2O  (cytosol)

5. Cystathionine b-lyase, EC 4.4.1.8
   L-Cystathionine + H2O → L-Homocysteine + Ammonium + Pyruvate  (cytosol)
   Genes: NZ_CP040530_1_2040 or NZ_CP040530_1_4132

6. Homocysteine S-methyltransferase, EC 2.1.1.10
   S-Adenosyl-L-methionine + L-Homocysteine → S-Adenosyl-L-homocysteine + H+ + L-Methionine  (cytosol)
   Genes: NZ_CP040530_1_4143

7. S-adenosylhomocysteine nucleosidase, EC 3.2.2.9
   S-Adenosyl-L-homocysteine + H2O → Adenine + S-Ribosyl-L-homocysteine  (cytosol)
   Genes: NZ_CP040530_1_2361

8. Methionine adenosyltransferase, EC 2.5.1.6
   ATP + H2O + L-Methionine → S-Adenosyl-L-methionine + Phosphate + Diphosphate  (cytosol)
   Genes: NZ_CP040530_1_1099

9. Methionine oxidation (spontaneous)
   Hydrogen peroxide + L-Methionine → H2O + L-Methionine Sulfoxide  (cytosol)
   Genes: none (spontaneous)

10. L-methionine-S-oxide reductase, EC 1.8.4.14
   L-Methionine Sulfoxide + Reduced thioredoxin → H2O + L-Methionine + Oxidized thioredoxin  (cytosol)
   Genes: NZ_CP040530_1_2929 or NZ_CP040530_1_356 or NZ_CP040530_1_4024 or NZ_CP040530_1_4190 or NZ_CP040530_1_89

11. Methionine oxidation 2 (spontaneous)
   Hydrogen peroxide + L-Methionine → H2O + L-methionine-R-sulfoxide  (cytosol)
   Genes: none (spontaneous)

12. L-methionine-R-sulfoxide reductase, EC 1.8.4.14
   L-methionine-R-sulfoxide + Reduced thioredoxin → H2O + L-Methionine + Oxidized thioredoxin  (cytosol)
   Genes: NZ_CP040530_1_2929 or NZ_CP040530_1_356 or NZ_CP040530_1_4024 or NZ_CP040530_1_4190 or NZ_CP040530_1_89

13. Methionine synthase, EC 2.1.1.13
   5-Methyltetrahydrofolate + L-Homocysteine → H+ + L-Methionine + 5,6,7,8-Tetrahydrofolate  (cytosol)
   Genes: NZ_CP040530_1_2890 or NZ_CP040530_1_3049 or NZ_CP040530_1_4143

14. METS, EC 2.1.1.13
   5-Methyltetrahydrofolate + L-Homocysteine → L-Methionine + 5,6,7,8-Tetrahydrofolate  (cytosol)
   Genes: NZ_CP040530_1_2890

15. Homoserine O-succinyltransferase, EC 2.3.1.46
   L-Homoserine + Succinyl-CoA → Coenzyme A + O-Succinyl-L-homoserine  (cytosol)
   Genes: NZ_CP040530_1_273

16. O-succinylhomoserine lyase (H2S), EC 2.5.1.48
   Hydrogen sulfide + O-Succinyl-L-homoserine → H+ + L-Homocysteine + Succinate  (cytosol)
   Genes: NZ_CP040530_1_247

Genes: NZ_CP040530_1_660, NZ_CP040530_1_2361, NZ_CP040530_1_247, NZ_CP040530_1_4660, NZ_CP040530_1_2040, NZ_CP040530_1_4132, NZ_CP040530_1_4143, NZ_CP040530_1_273, NZ_CP040530_1_1099, NZ_CP040530_1_2890, NZ_CP040530_1_3049, NZ_CP040530_1_2929, NZ_CP040530_1_356, NZ_CP040530_1_4024, NZ_CP040530_1_4190, NZ_CP040530_1_89